L-rhamnose degradation I in Coprobacillus cateniformis
Subsystem of Generated by homology with MetaCyc database (JunGeng/Microbiota-D3), a genome-scale metabolic model of Coprobacillus cateniformis. It holds 3 reactions and 3 genes.

1. rhamnulokinase, EC 2.7.1.5
   ATP + CPD-16567 => ADP + H+ + L-rhamnulose 1-phosphate  (system)
   Genes: WP_117598693.1

2. rhamnulose-1-phosphate aldolase;L-rhamnulose 1-phosphate aldolase, EC 4.1.2.19
   L-rhamnulose 1-phosphate <=> glycerone phosphate + (S)-lactaldehyde  (system)
   Genes: WP_054325235.1

3. L-rhamnose isomerase, EC 5.3.1.14
   beta-L-rhamnopyranose <=> keto-L-rhamnulose  (system)
   Genes: WP_117598692.1

Genes: WP_054325235.1, WP_117598693.1, WP_117598692.1